One subsystem of Block_7_Print_Model (tkn-tub/bioelectrodynamics), a genome-scale metabolic model of Homo sapiens: 39 reactions and 40 genes.
The model file names no subsystems; reactions are grouped by the subsystem or pathway that their identifiers have in BiGG, VMH, KEGG or MetaCyc, so a group may be only a fragment of its pathway.

reaction | equation | compartment | EC | gene rule | PMID
Formation of 2-Hydroxy-3-Methyl-Valerate | 3-Methyl-2-Oxopentanoate + Proton + Nicotinamide Adenine Dinucleotide - Reduced => 2-Hydroxy-3-Methyl-Valerate + Nicotinamide Adenine Dinucleotide | cytoplasm | 1.1.1.27 | (LDHB and LDHA) or LDHAL6A or LDHC or LDHA or UEVLD or LDHB or LDHAL6B | -
Formation of 2-Hydroxy-Isovalerate | 3-Methyl-2-Oxobutanoate + Proton + Nicotinamide Adenine Dinucleotide - Reduced => 2-Hydroxy-Isovalerate + Nicotinamide Adenine Dinucleotide | cytoplasm | 1.1.1.27 | (LDHB and LDHA) or LDHAL6A or LDHC or LDHA or UEVLD or LDHB or LDHAL6B | -
Formation of 3-Hydroxy-3-Methyl-Glutarate | Water + Hydroxymethylglutaryl Coenzyme A => 3-Hydroxy-3-Methyl-Glutarate + Coenzyme A + Proton | cytoplasm | - | - | -
Formation of 3-Hydroxy-Isovalerate | 3-Hydroxyisovaleryl Coenzyme A + Water => 3-Hydroxyisovaleric Acid + Coenzyme A + Proton | mitochondrion | - | - | -
Formation of 3-Methyl-Glutarate | 3-Methyl-Glutaconate + Proton + Nicotinamide Adenine Dinucleotide Phosphate - Reduced => 3-Methyl-Glutarate + Nicotinamide Adenine Dinucleotide Phosphate | cytoplasm | - | - | -
2-Oxoisovalerate Dehydrogenase (Acylating | 3-Methyl-2-Oxobutanoate + Coenzyme A + Nicotinamide Adenine Dinucleotide => Carbon Dioxide + Isobutyryl Coenzyme A + Nicotinamide Adenine Dinucleotide - Reduced | mitochondrion | 1.2.1.25 | DBT and BCKDHB and BCKDHA and DLD | -
Acyl Coenzyme A Dehydrogenase (Isobutyryl Coenzyme A), Mitochondrial | Flavin Adenine Dinucleotide Oxidized + Isobutyryl Coenzyme A => 2-Methylprop-2-Enoyl Coenzyme A + Flavin Adenine Dinucleotide Reduced | mitochondrion | 1.3.99.12 | ACADM or ACAD8 | -
3-Hydroxyacyl Coenzyme A Dehydratase (3-Hydroxyisobutyryl Coenzyme A), Mitochondrial | 2-Methylprop-2-Enoyl Coenzyme A + Water => (S)-3-Hydroxyisobutyryl Coenzyme A | mitochondrion | 4.2.1.17 | ECHS1 or (HADHA and HADHB) | -
3-Hydroxyisobutyryl Coenzyme A Hydrolase, Mitochondrial | (S)-3-Hydroxyisobutyryl Coenzyme A + Water => 3-Hydroxy-2-Methylpropanoate + Coenzyme A + Proton | mitochondrion | 3.1.2.4 | - | -
3-Hydroxyisobutyrate Dehydrogenase, Mitochondrial | 3-Hydroxy-2-Methylpropanoate + Nicotinamide Adenine Dinucleotide => 2-Methyl-3-Oxopropanoate + Proton + Nicotinamide Adenine Dinucleotide - Reduced | mitochondrion | 1.1.1.31 | HIBADH | -
L-3-Aminoisobutyrate Transaminase, Mitochondrial | 2-Methyl-3-Oxopropanoate + L-Glutamate => (S)-3-Aminoisobutyric Acid + 2-Oxoglutarate | mitochondrion | 2.6.19.4 | ABAT | -
Isoleucine Transaminase, Mitochondrial | 2-Oxoglutarate + L-Isoleucine => 3-Methyl-2-Oxopentanoate + L-Glutamate | mitochondrion | 2.6.1.42 | BCAT2 | -
2-Oxoisovalerate Dehydrogenase (Acylating | 3-Methyl-2-Oxopentanoate + Coenzyme A + Nicotinamide Adenine Dinucleotide => 2-Methylbutanoyl Coenzyme A + Carbon Dioxide + Nicotinamide Adenine Dinucleotide - Reduced | mitochondrion | 1.2.1, 1.2.1.25 | DBT and BCKDHB and BCKDHA and DLD | -
Acyl Coenzyme A Dehydrogenase (2-Methylbutanoyl Coenzyme A), Mitochondrial | 2-Methylbutanoyl Coenzyme A + Flavin Adenine Dinucleotide Oxidized => 2-Methylcrotonoyl Coenzyme A + Flavin Adenine Dinucleotide Reduced | mitochondrion | 1.3.99.12 | ACADSB or ACADM | -
2-Methylprop-2-Enoyl Coenzyme A (2-Methylbut-2-Enoyl Coenzyme A), Mitochondrial | 2-Methylcrotonoyl Coenzyme A + Water => (2S,3S)-3-Hydroxy-2-Methylbutanoyl Coenzyme A | mitochondrion | 4.2.1.17 | ECHS1 or (HADHA and HADHB) | -
Formation of 2-Methyl-3-Hydroxy-Butyrate | (2S,3S)-3-Hydroxy-2-Methylbutanoyl Coenzyme A + Water => 2-Methyl-3-Hydroxy-Butyrate + Coenzyme A + Proton | mitochondrion | - | - | -
3-Hydroxyacyl Coenzyme A Dehydrogenase (2-Methylacetoacetyl Coenzyme A), Mitochondrial | (2S,3S)-3-Hydroxy-2-Methylbutanoyl Coenzyme A + Nicotinamide Adenine Dinucleotide => 2-Methylacetoacetyl Coenzyme A + Proton + Nicotinamide Adenine Dinucleotide - Reduced | mitochondrion | 1.1.1.35 | HSD17B10 or EHHADH or HADH | -
Acetyl Coenzyme A C-Acetyltransferase, Mitochondrial | 2-Methylacetoacetyl Coenzyme A + Coenzyme A => Acetyl Coenzyme A + Propanoyl Coenzyme A | mitochondrion | 2.3.1.9 | ACAT1 or HADHB or ACAA2 | -
Acetylation of Isoleucine | Acetyl Coenzyme A + L-Isoleucine => Acetyl Isoleucine (Chemspider Id: 9964364) + Coenzyme A + Proton | mitochondrion | - | - | -
Acetylation of Leucine | Acetyl Coenzyme A + L-Leucine => N-Acetylleucine + Coenzyme A + Proton | mitochondrion | - | - | -
(S)-2-Methylbutanoyl Coenzyme A:Acceptor 2, 3-Oxidoreductase Valine, Leucine And Isoleucine Degradation | 2-Methylbutanoyl Coenzyme A + Ubiquinone-10 => 2-Methylcrotonoyl Coenzyme A + Ubiquinol-10 | mitochondrion | 1.3.99.12 | (ACADM and ACADSB) or (ACADSB and ACADS) | -
Leucine Transaminase, Mitochondrial | 2-Oxoglutarate + L-Leucine => 4-Methyl-2-Oxopentanoate + L-Glutamate | mitochondrion | 2.6.1.6 | BCAT2 | -
2-Oxoisovalerate Dehydrogenase (Acylating | 4-Methyl-2-Oxopentanoate + Coenzyme A + Nicotinamide Adenine Dinucleotide => Carbon Dioxide + Isovaleryl Coenzyme A + Nicotinamide Adenine Dinucleotide - Reduced | mitochondrion | 1.2.1, 1.2.1.25 | DBT and BCKDHB and BCKDHA and DLD | -
Acyl Coenzyme A Dehydrogenase (Isovaleryl Coenzyme A), Mitochondrial | Flavin Adenine Dinucleotide Oxidized + Isovaleryl Coenzyme A => 3-Methylbut-2-Enoyl Coenzyme A + Flavin Adenine Dinucleotide Reduced | mitochondrion | 1.3.99.10 | IVD | -
Methylcrotonoyl Coenzyme A Carboxylase, Mitochondrial | 3-Methylbut-2-Enoyl Coenzyme A + Adenosine Triphosphate + Bicarbonate => Trans-3-Methylglutaconyl Coenzyme A + Adenosine Diphosphate + Proton + Orthophosphate | mitochondrion | 6.4.1.4 | MCCC1 and MCCC2 | -
Formation of 3-Methyl-Glutaconate | Trans-3-Methylglutaconyl Coenzyme A + Water => 3-Methyl-Glutaconate + Coenzyme A + Proton | mitochondrion | - | - | -
Methylglutaconyl Coenzyme A Hydratase (Reversible), Mitochondrial | Trans-3-Methylglutaconyl Coenzyme A + Water => Hydroxymethylglutaryl Coenzyme A | mitochondrion | 4.2.1.18 | AUH | -
3-Methylbutanoyl Coenzyme A: (Acceptor) 2, 3-Oxidoreductase Valine, Leucine And Isoleucine Degradation | Isovaleryl Coenzyme A + Ubiquinone-10 => 3-Methylbut-2-Enoyl Coenzyme A + Ubiquinol-10 | mitochondrion | 1.3.99.10 | ACADM or IVD | -
Methylmalonate-Semialdehyde Dehydrogenase | 2-Methyl-3-Oxopropanoate + Coenzyme A + Nicotinamide Adenine Dinucleotide => Carbon Dioxide + Nicotinamide Adenine Dinucleotide - Reduced + Propanoyl Coenzyme A | mitochondrion | 1.2.1.27 | ALDH6A1 | -
Malonate-Semialdehyde Dehydrogenase (Acetylating), Mitochondrial | 2-Methyl-3-Oxopropanoate + Coenzyme A + Nicotinamide Adenine Dinucleotide => Proton + (R)-Methylmalonyl Coenzyme A + Nicotinamide Adenine Dinucleotide - Reduced | mitochondrion | 1.2.1.18 | - | -
Methylmalonyl Coenzyme A Epimerase/Racemase | (R)-Methylmalonyl Coenzyme A => (S)-Methylmalonyl Coenzyme A | mitochondrion | 5.1.99.1 | MCEE | -
Methylmalonyl Coenzyme A Decarboxylase, Mitochondrial | Proton + (S)-Methylmalonyl Coenzyme A => Carbon Dioxide + Propanoyl Coenzyme A | mitochondrion | 4.1.1.9 | MLYCD | -
(S)-Methylmalonyl Coenzyme A Hydrolase | Water + (S)-Methylmalonyl Coenzyme A => Methylmalonate + Coenzyme A + Proton | mitochondrion | 3.1.2.17 | - | -
Methylmalonyl Coenzyme A Mutase | (R)-Methylmalonyl Coenzyme A => Succinyl Coenzyme A | mitochondrion | 5.4.99.2 | MMUT | -
3-Oxoacid Coa-Transferase | Acetoacetate + Succinyl Coenzyme A => Acetoacetyl Coenzyme A + Succinate | mitochondrion | 2.8.3.5 | OXCT1 or OXCT2 | -
(S)-Methylmalonate Semialdehyde:NAD+ Oxidoreductase Valine, Leucine And Isoleucine Degradation | 2-Methyl-3-Oxopropanoate + Water + Nicotinamide Adenine Dinucleotide => Methylmalonate + 2 Proton + Nicotinamide Adenine Dinucleotide - Reduced | mitochondrion | 1.2.1.3 | ALDH3A2 or ALDH2 or ALDH1B1 or ALDH9A1 or ALDH7A1 | -
2-Methylpropanoyl Coenzyme A:Oxygen 2, 3-Oxidoreductase Valine, Leucine And Isoleucine Degradation | Isobutyryl Coenzyme A + Ubiquinone-10 => 2-Methylprop-2-Enoyl Coenzyme A + Ubiquinol-10 | mitochondrion | 1.3.99.2 | ACADS | -
Glycine N-Acyltransferase, Phenylacetate | Glycine + Phenylacetyl Coenzyme A => Coenzyme A + Proton + Phenylacetylglycine | cytoplasm | 2.3.1.13 | - | -
RE1266 | 4-Methyl-2-Oxopentanoate + Oxygen => Beta-Hydroxy-Beta-Methylbutyrate + Carbon Dioxide + Proton | cytoplasm | 1.13.11 | - | -

Subsystem: Valine, leucine, and isoleucine metabolism